Sulfur cycle - Streptomyces qaidamensis
KEGG pathway stsi01320
Organism: Streptomyces qaidamensis (Prokaryotes > Bacteria > Actinomycetota > Streptomyces)
Derived from the reference map by orthology, which does not show that the pathway is active here.
Class: Pathway map

Sulfur is one of the six most common chemical elements CHNOPS that constitute living organisms. This map shows a biogeochemical cycle of sulfur compounds and how different microorganisms are responsible for chemical transformations under different environments including atmospheric, hydrospheric and lithospheric environments. Details of chemical reactions and responsible enzymes are shown in map00920 for Sulfur metabolism. Here chemical transformations are represented by KEGG modules, including sulfur reduction from elemental sulfur to hydrogen sulfide by sulfur-reducing bacteria and archaea, sulfide oxidation from hydrogen sulfide to elemental sulfur by sulfur-oxidizing phototrophs, sulfur oxidataion from thiosulfate to sulfate by sulfur-oxidizing chemotrophs, dissimilatory sulfate reduction by sulfate-reducing bacteria and archaea, and assimilatory sulfate reduction by both prokaryotes and eukaryotes excluding animals.

## Assimilatory sulfate reduction, sulfate => H2S (module M00176, complete in this genome)
(1) Sulfate => Adenylyl sulfate. ATP + Sulfate <=> Diphosphate + Adenylyl sulfate (R00529, EC 2.7.7.4). Catalysed by sulfate adenylyltransferase subunit 1: A4E84_31385; sulfate adenylyltransferase subunit 2: A4E84_31390.
(2) Adenylyl sulfate => 3'-Phosphoadenylyl sulfate. ATP + Adenylyl sulfate <=> ADP + 3'-Phosphoadenylyl sulfate (R00509, EC 2.7.1.25). Catalysed by adenylylsulfate kinase: A4E84_31395.
(3) 3'-Phosphoadenylyl sulfate => Sulfite. Thioredoxin + 3'-Phosphoadenylyl sulfate <=> Thioredoxin disulfide + Sulfite + Adenosine 3',5'-bisphosphate (R02021, EC 1.8.4.8). Catalysed by phosphoadenosine phosphosulfate reductase: A4E84_31400.
(4) Sulfite => Hydrogen sulfide. Hydrogen sulfide + 3 NADP+ + 3 H2O <=> Sulfite + 3 NADPH + 3 H+ (R00858, EC 1.8.1.2). Catalysed by sulfite reductase (NADPH) flavoprotein alpha-component: A4E84_30465. Alternatively: Hydrogen sulfide + 6 Oxidized ferredoxin + 3 H2O <=> Sulfite + 6 Reduced ferredoxin + 6 H+ (R00859, EC 1.8.7.1). Catalysed by sulfite reductase (ferredoxin): A4E84_31410.

## Further reactions
* Hydrogen sulfide => L-Cysteine. O-Acetyl-L-serine + Hydrogen sulfide <=> L-Cysteine + Acetate (R00897, EC 2.5.1.47). Catalysed by cysteine synthase: A4E84_04560.

## Modules complete in this genome
* Assimilatory sulfate reduction, sulfate => H2S (M00176)
